beta-Alanine metabolism in Microbacterium paludicola
Subsystem of KBase model GCF_001887285.1, a genome-scale metabolic model of Microbacterium paludicola. It holds 4 reactions and 4 genes.
The model file names no subsystems; reactions are grouped by the subsystem or pathway that their identifiers have in BiGG, VMH, KEGG or MetaCyc, so a group may be only a fragment of its pathway.

reaction | equation | compartment | EC | gene rule | PMID
rxn02181_c0: 3-Hydroxypropionyl-CoA hydro-lyase | 3-Hydroxypropanoyl-CoA <=> H2O + Acrylyl-CoA | cytosol | 4.2.1.116, 4.2.1.17 | BO218_RS08640 and BO218_RS04580 and BO218_RS08805 | -
rxn00346_c0: L-aspartate 1-carboxy-lyase (beta-alanine-forming) | L-Aspartate + H+ => CO2 + beta-Alanine | cytosol | 4.1.1.11, 4.1.1.15 | - | -
rxn00653_c0: 3-aminopropanal:NAD+ oxidoreductase | NADH + 2 H+ + beta-Alanine <=> H2O + NAD + 3-Aminopropanal | cytosol | 1.2.1.-, 1.2.1.19, 1.2.1.3 | BO218_RS11210 | -
rxn01791_c0: (R)-Pantoate:beta-alanine ligase (AMP-forming) | ATP + beta-Alanine + Pantoate => PPi + AMP + 2 H+ + PAN | cytosol | 6.3.2.1 | - | -